One subsystem of Model Exported from COBRA Toolbox (emilpaulitz/PCM), a genome-scale metabolic model of Arabidopsis thaliana: 3 reactions and 4 genes.

1. GTP:alpha-D-mannose-1-phosphate guanylyltransferase, EC 2.7.7.13
   Guanosine triphosphate + H+, proton + D-Mannose 1-phosphate → Diphosphate, Pyrophosphate + GDP-mannose  (chloroplast)
   Note: Imported from aragem model, gpr from Uniprot

2. GDP-alpha-D-mannose 4,6-hydro-lyase (GDP-4-dehydro-alpha-D-rhamnose-forming);, EC 4.2.1.47
   GDP-mannose → H2O, water + GDP-4-dehydro-6-deoxy-D-mannose  (chloroplast)
   Genes: Potri.005G116200 or Potri.007G013900 or GMD1 [At5g66280]
   Note: Evidence and GPR from Uniprot or BRENDA

3. GDP-L-fucose:NADP+ 4-oxidoreductase (3,5-epimerizing), EC 1.1.1.271
   NADPH + H+, proton + GDP-4-dehydro-6-deoxy-D-mannose → NADP+ + GDP-L-fucose  (chloroplast)
   Genes: A0A7G2DUG9
   Note: Imported from aragem model, gpr from Uniprot

Subsystem: Biosynthesis of various nucleotide sugars